Heme synthesis in Clostridium difficile NAP08
Subsystem of AGORA 1.03 Clostridium difficile NAP08, a genome-scale metabolic model of Clostridium difficile NAP08. It holds 5 reactions and 4 genes.

- Coproporphyrinogen III + 2 H+ + O2 → 2 CO2 + 2 H2O + Protoporphyrinogen IX in the cytosol. Coproporphyrinogen Oxidase (O2 Required) (EC 1.3.3.3), encoded by 525259.3.peg.863.
- L-Glutamate 1-semialdehyde ⇌ 5-Amino-4-oxopentanoate in the cytosol. glutamate-1-semialdehyde aminotransferase (EC 5.4.3.8), no gene assigned.
- 2 5-Amino-4-oxopentanoate → 2 H2O + H+ + Porphobilinogen in the cytosol. Porphobilinogen Synthase (EC 4.2.1.24), encoded by 525259.3.peg.3450.
- H2O + 4 Porphobilinogen → Hydroxymethylbilane + 4 Ammonium in the cytosol. Hydroxymethylbilane Synthase (EC 2.5.1.61, 4.3.1.8), encoded by 525259.3.peg.3452.
- Hydroxymethylbilane → H2O + Uroporphyrinogen III in the cytosol. Uroporphyrinogen-Iii Synthase (EC 4.2.1.75), encoded by 525259.3.peg.3451.

Genes: 525259.3.peg.863, 525259.3.peg.3452, 525259.3.peg.3450, 525259.3.peg.3451